Valine, leucine, and isoleucine metabolism in an organism or community that the file does not name
Subsystem of SRR9222324.asm1 (Gibbons-Lab/2021_microbiome_course_data), a genome-scale metabolic model of an organism or community that the file does not name. It holds 20 reactions and 17 genes.
The model file names no subsystems; reactions are grouped by the subsystem or pathway that their identifiers have in BiGG, VMH, KEGG or MetaCyc, so a group may be only a fragment of its pathway.

reaction | equation | compartment | EC | gene rule | PMID
DHAD1: Dihydroxy-acid dehydratase (2,3-dihydroxy-3-methylbutanoate) | (R)-2,3-Dihydroxy-3-methylbutanoate -> 3-Methyl-2-oxobutanoate + H2O | cytosol | 4.2.1.9 | k141_14_6 | -
IPPS: 2-isopropylmalate synthase | 3-Methyl-2-oxobutanoate + Acetyl-CoA + H2O -> 3-Carboxy-3-hydroxy-4-methylpentanoate + CoA + H+ | cytosol | 2.3.3.13 | k141_33_8 or k141_40_117 | -
IPPMIb: 2-isopropylmalate hydratase | 2-Isopropylmaleate + H2O <-> 3-Carboxy-3-hydroxy-4-methylpentanoate | cytosol | 4.2.1.33 | k141_38_3 or k141_38_4 or k141_39_284 or (k141_38_3 and k141_38_4) | -
VALTA: Valine transaminase | 2-Oxoglutarate + L-Valine <-> 3-Methyl-2-oxobutanoate + L-Glutamate | cytosol | 2.6.1.42, 2.6.1.6 | k141_13_112 | -
VPAMTr: Valine-pyruvate aminotransferase | 3-Methyl-2-oxobutanoate + L-Alanine <-> Pyruvate + L-Valine | cytosol | 2.6.1.66 | k141_10_9 or k141_39_409 | -
ACHBS: 2-aceto-2-hydroxybutanoate synthase | 2-Oxobutanoate + H+ + Pyruvate -> (S)-2-Aceto-2-hydroxybutanoate + CO2 | cytosol | 2.2.1.6 | k141_34_145 or k141_39_19 or k141_39_20 or (k141_34_145 and k141_39_19) or (k141_39_19 and k141_39_20) | -
KARA2: Ketol-acid reductoisomerase (2-Acetolactate) | (S)-2-Aceto-2-hydroxybutanoate + H+ + NADPH <-> (R)-2,3-Dihydroxy-3-methylpentanoate + NADP+ | cytosol | 1.1.1.86 | k141_39_18 | -
DHAD2: Dihydroxy-acid dehydratase (2,3-dihydroxy-3-methylpentanoate) | (R)-2,3-Dihydroxy-3-methylpentanoate -> (S)-3-Methyl-2-oxopentanoate + H2O | cytosol | 4.2.1.9 | k141_14_6 | -
ILETA: Isoleucine transaminase | 2-Oxoglutarate + L-Isoleucine <-> (S)-3-Methyl-2-oxopentanoate + L-Glutamate | cytosol | 2.6.1.42 | k141_13_112 | -
LEUTA: Leucine transaminase | 2-Oxoglutarate + L-Leucine <-> 4-Methyl-2-oxopentanoate + L-Glutamate | cytosol | 2.6.1.42, 2.6.1.6, 2.6.1.67 | k141_13_112 | -
ACLS: Acetolactate synthase | H+ + 2 Pyruvate -> (S)-2-Acetolactate + CO2 | cytosol | 2.2.1.6 | k141_34_145 or k141_39_19 or k141_39_20 or k141_39_208 or (k141_34_145 and k141_39_19) or (k141_39_19 and k141_39_20) | -
KARA1: Ketol-acid reductoisomerase (2,3-dihydroxy-3-methylbutanoate) | (R)-2,3-Dihydroxy-3-methylbutanoate + NADP+ <-> (S)-2-Acetolactate + H+ + NADPH | cytosol | 1.1.1.383, 1.1.1.86 | k141_39_18 | -
IBHH | 2 methylbutyraldehyde + NADH <-> H+ + Isobutanol + NAD+ | cytosol | - | k141_10_75 | -
IPMD: 3-isopropylmalate dehydrogenase | 3-Carboxy-2-hydroxy-4-methylpentanoate + NAD+ -> 3-Carboxy-4-methyl-2-oxopentanoate + H+ + NADH | cytosol | 1.1.1.85 | k141_39_250 | -
OMCDC: 2-Oxo-4-methyl-3-carboxypentanoate decarboxylation | 3-Carboxy-4-methyl-2-oxopentanoate + H+ -> 4-Methyl-2-oxopentanoate + CO2 | cytosol | 1.1.1.85 | k141_39_250 (can also be spontaneous) | -
IPPMIa: 3-isopropylmalate dehydratase | 3-Carboxy-2-hydroxy-4-methylpentanoate <-> 2-Isopropylmaleate + H2O | cytosol | 4.2.1.33 | k141_38_3 or k141_38_4 or k141_39_284 or (k141_38_3 and k141_38_4) | -
IVCS: Isovaleryl CoA synthetase | 3-Methylbutanoic acid + ATP + CoA -> AMP + Isovaleryl-CoA + Diphosphate | cytosol | - | k141_39_304 | -
MMSAD1: Methylmalonate semialdehyde dehydrogenase | 2-Methyl-3-oxopropanoate + CoA + NAD+ -> CO2 + NADH + Propanoyl-CoA | cytosol | 1.2.1.27 | - | -
THRD_L: L-threonine deaminase | L-Threonine -> 2-Oxobutanoate + Ammonium | cytosol | 4.3.1.19 | k141_39_19 or k141_39_20 or k141_39_208 | -
ilvg: Isoleucine biosynthesi step i | 2-Oxobutanoate + Hydroxy ethyl Thiamin diphosphate -> (S)-2-Aceto-2-hydroxybutanoate + Thiamine diphosphate | cytosol | - | k141_34_145 or k141_39_20 or (k141_34_145 and k141_39_19) | -